Pathway: Lipoarabinomannan (LAM) biosynthesis - Mycobacterium tuberculosis variant bovis BCG Pasteur 1173P2
KEGG pathway mbb00571
Organism: Mycobacterium tuberculosis variant bovis BCG Pasteur 1173P2 (Prokaryotes > Bacteria > Actinomycetota > Mycobacterium)
The steps and any description are KEGG's general ones. This genome's genes are matched to them by orthology.
Class: Metabolism > Glycan biosynthesis and metabolism

Reactions:
- Tetraacylated phosphatidyl-myo-inositol dimannoside => Tetraacylated phosphatidyl-myo-inositol trimannoside. GDP-D-mannose + Tetraacylated phosphatidyl-myo-inositol dimannoside <=> GDP + Tetraacylated phosphatidyl-myo-inositol trimannoside (R11995, EC 2.4.1.-). Catalysed by alpha-1,6-mannosyltransferase: BCG_1795c.
- beta-D-Mannosylphosphodecaprenol + Triacylated phosphatidyl-myo-inositol tetramannoside => Triacylated phosphatidyl-myo-inositol pentamannoside. beta-D-Mannosylphosphodecaprenol + Triacylated phosphatidyl-myo-inositol tetramannoside <=> Decaprenol phosphate + Triacylated phosphatidyl-myo-inositol pentamannoside (R11997, EC 2.4.1.-). Catalysed by alpha-1,2-mannosyltransferase: BCG_1220.
- beta-D-Mannosylphosphodecaprenol + Tetraacylated phosphatidyl-myo-inositol tetramannoside => Tetraacylated phosphatidyl-myo-inositol pentamannoside. beta-D-Mannosylphosphodecaprenol + Tetraacylated phosphatidyl-myo-inositol tetramannoside <=> Decaprenol phosphate + Tetraacylated phosphatidyl-myo-inositol pentamannoside (R11998, EC 2.4.1.-). Catalysed by alpha-1,2-mannosyltransferase: BCG_1220.
- GDP-D-mannose + 1-Phosphatidyl-D-myo-inositol => Phosphatidyl-myo-inositol monomannoside. GDP-D-mannose + 1-Phosphatidyl-D-myo-inositol <=> GDP + Phosphatidyl-myo-inositol monomannoside (R12038, EC 2.4.1.345). Catalysed by phosphatidyl-myo-inositol alpha-mannosyltransferase: pimA (BCG_2635c).
- Phosphatidyl-myo-inositol monomannoside => Triacylated phosphatidyl-myo-inositol monomannoside. Acyl-CoA + Phosphatidyl-myo-inositol monomannoside <=> CoA + Triacylated phosphatidyl-myo-inositol monomannoside (R12039, EC 2.3.1.265). Catalysed by phosphatidylinositol dimannoside acyltransferase: BCG_2636c.
- Triacylated phosphatidyl-myo-inositol monomannoside => Triacylated phosphatidyl-myo-inositol dimannoside. GDP-D-mannose + Triacylated phosphatidyl-myo-inositol monomannoside <=> GDP + Triacylated phosphatidyl-myo-inositol dimannoside (R12041, EC 2.4.1.346). Catalysed by phosphatidyl-myo-inositol dimannoside synthase: BCG_2204c.
- Triacylated phosphatidyl-myo-inositol dimannoside => Triacylated phosphatidyl-myo-inositol trimannoside. GDP-D-mannose + Triacylated phosphatidyl-myo-inositol dimannoside <=> GDP + Triacylated phosphatidyl-myo-inositol trimannoside (R11994, EC 2.4.1.-). Catalysed by alpha-1,6-mannosyltransferase: BCG_1795c.
- Phosphatidyl-myo-inositol monomannoside => Phosphatidyl-myo-inositol dimannoside. GDP-D-mannose + Phosphatidyl-myo-inositol monomannoside <=> GDP + Phosphatidyl-myo-inositol dimannoside (R12040, EC 2.4.1.346). Catalysed by phosphatidyl-myo-inositol dimannoside synthase: BCG_2204c.
- Phosphatidyl-myo-inositol dimannoside => Triacylated phosphatidyl-myo-inositol dimannoside. Acyl-CoA + Phosphatidyl-myo-inositol dimannoside <=> CoA + Triacylated phosphatidyl-myo-inositol dimannoside (R12042, EC 2.3.1.265). Catalysed by phosphatidylinositol dimannoside acyltransferase: BCG_2636c.

Other genes on the map:
- BCG_1673c: Conserved hypothetical membrane protein [K14340; EC 2.4.1.-]
- BCG_2189: Probable conserved transmembrane protein [K14337; EC 2.4.1.-]
- BCG_1520c: Probable conserved transmembrane protein [K14339; EC 2.4.1.-]
- BCG_2196: Probable conserved integral membrane protein [K13671; EC 2.4.1.-]
- embC (BCG_3855): Integral membrane indolylacetylinositol arabinosyltransferase embC [K11387; EC 2.4.2.-]
